Butanoate metabolism in Streptococcus agalactiae GB00202
Subsystem of AGORA2 Streptococcus agalactiae GB00202, a genome-scale metabolic model of Streptococcus agalactiae GB00202, version 2.01. It holds 5 reactions and 10 genes.

reaction | equation | compartment | EC | gene rule | PMID
acetolactate decarboxylase | (S)-2-Acetolactate + proton → (R)-Acetoin + Carbon dioxide | cytosol | 4.1.1.5 | WP_000005475.1 or SAG0315_RS119370 | -
acetoin dehydrogenase complex | (R)-Acetoin + Coenzyme A + Nicotinamide adenine dinucleotide ⇌ Acetaldehyde + Acetyl-CoA + proton + Nicotinamide adenine dinucleotide - reduced | cytosol | 2.3.1.190 | SAG0315_RS112950 and SAG0315_RS112955 and SAG0315_RS112960 and SAG0315_RS112965 | -
R R butanediol dehydrogenase | R R 2 3 Butanediol + Nicotinamide adenine dinucleotide ⇌ (R)-Acetoin + proton + Nicotinamide adenine dinucleotide - reduced | cytosol | 1.1.1.4 | SAG0315_RS115555 | -
acetoacetyl-CoA reductase reversible | Acetoacetyl-CoA + proton + Nicotinamide adenine dinucleotide phosphate - reduced → (S)-3-hydroxybutanoyl-CoA(4-) + Nicotinamide adenine dinucleotide phosphate | cytosol | - | (SAG0315_RS117815 or WP_000153116.1) or (SAG0315_RS117815 or WP_000153116.1) | -
succinate-semialdehyde dehydrogenase (NAD), reversible | Water + Nicotinamide adenine dinucleotide + Succinic semialdehyde ⇌ 2 proton + Nicotinamide adenine dinucleotide - reduced + Succinate | cytosol | 1.2.1.16, 1.2.1.24 | SAG0315_RS116000 | -

Genes: WP_000005475.1, SAG0315_RS119370, SAG0315_RS112950, SAG0315_RS112955, SAG0315_RS112960, SAG0315_RS112965, SAG0315_RS115555, SAG0315_RS117815, WP_000153116.1, SAG0315_RS116000